# De Novo Triacylglycerol Biosynthesis TG(16:1(9Z)/16:1(9Z)/20:2(11Z,14Z)) (SMP0089495, PW090515)

Organism: Rattus norvegicus
Category: Metabolic

## Description
A triglyceride (TG, triacylglycerol, TAG, or triacylglyceride) is an ester derived from glycerol and three fatty acids. Triglycerides are the main constituents of body fat in humans and other animals, as well as vegetable fat. They are also present in the blood to enable the bidirectional transference of adipose fat and blood glucose from the liver, and are a major component of human skin oils (Wikipedia). De novo biosynthesis of triglycerides is also known as the phosphatidic acid pathway, and it is mainly associated with the liver and adipose tissue. All membrane-localized enzymes are coloured dark green in the image. First, dihydroxyacetone phosphate (or glycerone phosphate) from glycolysis is used by the cytosolic enzyme glycerol-3-phosphate dehydrogenase [NAD(+)] to synthesize sn-glycerol 3-phosphate. Second, the mitochondrial outer membrane enzyme glycerol-3-phosphate acyltransferase esterifies an acyl-group to the sn-1 position of sn-glycerol 3-phosphate to form 1-acyl-sn-glycerol 3-phosphate (lysophosphatidic acid or LPA). The next three steps are localized to the endoplasmic reticulum membrane. The enzyme 1-acyl-sn-glycerol-3-phosphate acyltransferase converts LPA into phosphatidic acid (1,2-diacyl-sn-glycerol 3-phosphate) by esterifying an acyl-group to the sn-2 position of the glycerol backbone. Next, magnesium-dependent phosphatidate phosphatase catalyzes the conversion of phosphatidic acid into diacylglycerol. Last, the enzyme diacylglycerol O-acyltransferase synthesizes triacylglycerol from diacylglycerol and a fatty acyl-CoA.

## Proteins
Glycerol-3-phosphate dehydrogenase [NAD(+)] (Gpd1l, D3ZAP9); Glycerol-3-phosphate acyltransferase 2, mitochondrial (Gpat2, D3ZI76); 1-acylglycerol-3-phosphate O-acyltransferase 1; Lipin 2; Diacylglycerol O-acyltransferase 1 (Dgat1, Q9ERM3)

## Metabolites
Coenzyme A; DG(16:1(9Z)/16:1(9Z)/0:0); Dihydroxyacetone phosphate; Eicosadienoyl-CoA; Glycerol 3-phosphate; Hydrogen Ion; LPA(16:1(9Z)/0:0); NAD; NADH; PA(16:1(9Z)/16:1(9Z)); Palmitoleyl-CoA; Phosphate; TG(16:1(9Z)/16:1(9Z)/20:2(11Z,14Z)); Water

## Reactions and transport
1. NADH + Dihydroxyacetone phosphate + Hydrogen Ion => NAD + Glycerol 3-phosphate; catalysed by Glycerol-3-phosphate dehydrogenase [NAD(+)], cytoplasmic (Gpd1l)
2. Palmitoleyl-CoA + Glycerol 3-phosphate => Coenzyme A + LPA(16:1(9Z)/0:0); catalysed by Glycerol-3-phosphate acyltransferase 2, mitochondrial (Gpat2)
3. Transport: LPA(16:1(9Z)/0:0) [Mitochondrial Outer Membrane] => LPA(16:1(9Z)/0:0) [Endoplasmic Reticulum Membrane]
4. LPA(16:1(9Z)/0:0) + Palmitoleyl-CoA => Coenzyme A + PA(16:1(9Z)/16:1(9Z)); catalysed by 1-acylglycerol-3-phosphate O-acyltransferase 1
5. Water + PA(16:1(9Z)/16:1(9Z)) => DG(16:1(9Z)/16:1(9Z)/0:0) + Phosphate; catalysed by Lipin 2
6. DG(16:1(9Z)/16:1(9Z)/0:0) + Eicosadienoyl-CoA => Coenzyme A + TG(16:1(9Z)/16:1(9Z)/20:2(11Z,14Z)); catalysed by Diacylglycerol O-acyltransferase (Dgat1)

## Linked pathways
Glycolysis via Dihydroxyacetone phosphate